Purine metabolism in Campylobacter jejuni subsp. jejuni M129
Subsystem of 1349827.3 (emmamglass/PATHGENN), a genome-scale metabolic model of Campylobacter jejuni subsp. jejuni M129. It holds 70 reactions and 64 genes.
The model file names no subsystems; reactions are grouped by the subsystem or pathway that their identifiers have in BiGG, VMH, KEGG or MetaCyc, so a group may be only a fragment of its pathway.
Gene identifiers with a prefix, such as lep:Lepto7376_4199, appear to be sequence matches in KEGG and can belong to other species.

- ATP -> cAMP + PPi + H+ in the cytosol. Adenylate Cyclase, Nucleus (EC 4.6.1.1), encoded by lep:Lepto7376_4199 or ter:Tery_3412 or fpf:DCC35_19885 or sulr:B649_05835 or dto:TOL2_C40630 or len:LEP3755_10520.
- H2O + cAMP -> AMP + H+ in the cytosol. Adenosine 3',5'-Phosphate 5'-Nucleotidohydrolase, Nucleus (EC 3.1.4.17, 3.1.4.53), encoded by nbv:T478_0418.
- GTP -> cGMP + PPi + H+ in the cytosol. Guanylate Cyclase, Nucleus (EC 4.6.1.1, 4.6.1.2), encoded by lep:Lepto7376_4199 or ter:Tery_3412 or fpf:DCC35_19885 or sulr:B649_05835 or dto:TOL2_C40630 or len:LEP3755_10520.
- H2O + ATP -> ADP + Phosphate + H+ in the cytosol. 3.6.4.9-RXN (EC 3.6.1.15, 3.6.1.3, 3.6.1.5), encoded by aaxa:NCTC10138_00241 or kur:ASO14_290 or aft:BBF96_01750 or cjl:PJ17_05935 or cjl:PJ17_05905.
- ATP + APS -> Sulfate + AppppA + H+ in the cytosol. APS:ATP adenylyltransferase (EC 2.7.7.53), encoded by mets:DK389_12320 or cjl:PJ17_02430.
- H2O + AppppA <-> ATP + AMP + H+ in the cytosol. P1,P4-Bis(5'-Adenosyl)-Tetraphosphate Adenylohydrolase (EC 3.6.1.17, 3.6.1.61), encoded by nox:C5F49_07400.
- H2O + AppppA <-> 2 ADP in the cytosol. Bis(5'-Nucleosyl)-Tetraphosphatase (Symmetrical) (EC 3.6.1.41), encoded by agu:AS4_07790.
- ATP + ADP -> Phosphate + H+ + AppppA in the cytosol. ADP:ATP adenylyltransferase (EC 2.7.7.53), encoded by mets:DK389_12320 or cjl:PJ17_02430.
- PPi + APS -> ATP + Sulfate in the cytosol. Sulfate Adenylyltransferase (EC 2.7.7.4), encoded by nap:C3L23_08650 or ahu:A6A40_03165 or brk:CWS35_01960 or ccoi:YSU_00810 or bju:BJ6T_83700 or pmob:HG718_01310 or ant:Arnit_3091 or cjr:CJE1781 or rpe:RPE_1761 or cad:Curi_c25190.
- ATP + APS <-> ADP + 3-phosphoadenylylsulfate + H+ in the cytosol. Adenylylsulfate Kinase (EC 2.7.1.25), encoded by ahu:A6A40_03165 or brk:CWS35_01960 or bju:BJ6T_83700 or pmob:HG718_01310 or rpe:RPE_1761 or ave:Arcve_1017 or cad:Curi_c25190.
- 5-Amino-4-imidazolecarboxyamide + PRPP -> AICAR + PPi + H+ in the cytosol. 1-(5'-Phosphoribosyl)-5-Amino-4-Imidazolecarboxamide:Pyrophosphate Phosphoribosyltransferase (EC 2.4.2.7), encoded by syf:Synpcc7942_2454 or cjp:A911_04480.
- SAICAR <-> Fumarate + AICAR in the cytosol. 6-N-(1,2-Dicarboxyethyl)Amp Amp-Lyase (EC 4.3.2.2), encoded by cje:Cj1394 or cjx:BN867_00220.
- Adenylosuccinate <-> AMP + Fumarate in the cytosol. 6-N-(1,2-dicarboxyethyl)AMP AMP-lyase (EC 4.3.2.2), encoded by cje:Cj1394 or cjx:BN867_00220.
- 10-Formyltetrahydrofolate + AICAR <-> FAICAR + Tetrahydrofolate in the cytosol. 10-Formyltetrahydrofolate:5'-phosphoribosyl-5-amino-4- (EC 2.1.2.3), encoded by cjz:M635_00255.
- 10-Formyltetrahydrofolate + GAR <-> H+ + Tetrahydrofolate + N-Formyl-GAR in the cytosol. Phosphoribosylglycinamide Formyltransferase (EC 2.1.2.2), encoded by cji:CJSA_0177.
- H2O + ATP + L-Glutamine + N-Formyl-GAR -> 5'-Phosphoribosylformylglycinamidine + ADP + Phosphate + L-Glutamate + H+ in the cytosol. Phosphoribosylformylglycinamidine Synthase (EC 6.3.5.3), encoded by tnr:Thena_1233 or taci:TDSAC_1210.
- ATP + 5'-Phosphoribosylformylglycinamidine <-> AIR + ADP + Phosphate + H+ in the cytosol. Phosphoribosylformylglycinamidine Cyclo-Ligase (EC 6.3.3.1), encoded by cjj:CJJ81176_1514.
- FAICAR -> H2O + IMP in the cytosol. IMP 1,2-hydrolase (decyclizing) (EC 2.1.2.3, 3.5.4.10), encoded by cjz:M635_00255.
- IMP + H2O + NAD <-> XMP + NADH + H+ in the cytosol. IMP dehydrogenase (EC 1.1.1.205), encoded by cje:Cj1058c or net:Neut_2250.
- ATP + NH3 + XMP -> PPi + AMP + 3 H+ + GMP in the cytosol. Gmp Synthetase (EC 6.3.4.1, 6.3.5.2), encoded by abi:Aboo_0606 or cjz:M635_01935.
- ATP + H+ + GMP <-> ADP + GDP in the cytosol. Guanylate Kinase (EC 2.7.4.8), encoded by cjs:CJS3_1219.
- H2O + GMP <-> Guanosine + Phosphate in the cytosol. 5'-AMP nucleotidase (EC 3.1.3.5), encoded by cje:Cj0293 or hip:CGSHiEE_04680.
- H2O + Guanosine <-> Guanine + beta-D-Ribofuranose in the cytosol. Guanosine ribohydrolase (EC 3.2.2.1), encoded by cln:UPTC3659_1553.
- Guanine + PRPP -> GMP + PPi + H+ in the cytosol. Diphosphate 5-Phospho-Alpha-D-Ribosyltransferase (EC 2.4.2.22, 2.4.2.7, 2.4.2.8), encoded by syf:Synpcc7942_2454 or cjp:A911_04480 or cjl:PJ17_07245.
- H2O + Inosine <-> HYXN + beta-D-Ribofuranose in the cytosol. Inosinase (EC 3.2.2.1, 3.2.2.2), encoded by cln:UPTC3659_1553.
- H2O + Adenosine <-> Adenine + beta-D-Ribofuranose in the cytosol. N-Ribosyladenine Ribohydrolase (EC 3.2.2.1, 3.2.2.7), encoded by cln:UPTC3659_1553.
- Adenine + PRPP -> PPi + AMP + H+ in the cytosol. ADENPRIBOSYLTRAN-RXN (EC 2.4.2.7, 2.4.2.8), encoded by syf:Synpcc7942_2454 or cjp:A911_04480.
- H2O + AMP <-> alpha-D-Ribose 5-phosphate + Adenine in the cytosol. Amp Phosphoribohydrolase (EC 3.2.2.4), encoded by gni:GNIT_2476.
- H2O + ATP + L-Glutamine + XMP -> PPi + AMP + L-Glutamate + 3 H+ + GMP in the cytosol. GMP synthase (EC 6.3.5.2), encoded by abi:Aboo_0606 or cjz:M635_01935.
- H2O + XMP -> Xanthosine + Phosphate in the cytosol. Xanthosine 5'-Phosphate Phosphohydrolase (EC 3.1.3.5), encoded by cje:Cj0293 or hip:CGSHiEE_04680.
- H2O + Xanthosine <-> D-Ribose + XAN in the cytosol. RXN0-363 (EC 3.2.2.1, 3.2.2.8), encoded by cln:UPTC3659_1553.
- XAN + PRPP -> PPi + H+ + XMP in the cytosol. Xmp:Pyrophosphate Phosphoribosyltransferase (EC 2.4.2.22, 2.4.2.8), encoded by cjl:PJ17_07245.
- H2O + IMP <-> Inosine + Phosphate in the cytosol. 5'-AMP nucleotidase (EC 3.1.3.5, 3.1.3.99), encoded by cje:Cj0293 or hip:CGSHiEE_04680.
- GTP + L-Aspartate + IMP -> Phosphate + GDP + 2 H+ + Adenylosuccinate in the cytosol. ADENYLOSUCCINATE-SYNTHASE-RXN (EC 6.3.4.4), encoded by cjj:CJJ81176_1490.
- NADP + NH3 + IMP -> NADPH + 2 H+ + GMP in the cytosol. Inosine-5'-Phosphate:Nadp+ Oxidoreductase (Aminating) (EC 1.6.6.8, 1.7.1.7), no gene assigned.
- dAMP + ATP + H+ <-> dADP + ADP in the cytosol. Atp:Damp Phosphotransferase (EC 2.7.4.11, 2.7.4.3), encoded by cjj:CJJ81176_0667.
- ADP + trdrd <-> H2O + dADP + trdox in the cytosol. 2'-Deoxyadenosine 5'-diphosphate:oxidized-thioredoxin (EC 1.17.4.1), encoded by cji:CJSA_0024 or cjer:H730_01455.
- ATP + dADP <-> dATP + ADP in the cytosol. Dadp Phosphotransferase (EC 2.7.4.6), encoded by cju:C8J_0309.
- Phosphoenolpyruvate + H+ + dADP <-> Pyruvate + dATP in the cytosol. dATP:pyruvate 2-O-phosphotransferase (EC 2.7.1.40), encoded by cjer:H730_02525.
- GDP + Phosphoenolpyruvate + H+ <-> Pyruvate + GTP in the cytosol. GTP:pyruvate 2-O-phosphotransferase (EC 2.7.1.40), encoded by cjer:H730_02525.
- Phosphoenolpyruvate + H+ + dGDP <-> Pyruvate + dGTP in the cytosol. dATP:pyruvate O2-phosphotransferase (EC 2.7.1.40), encoded by cjer:H730_02525.
- dGTP + H2O -> dGMP + PPi + 2 H+ in the cytosol. 2'-Deoxyguanosine 5'-triphosphate diphosphohydrolase (EC 3.6.1.-, 3.6.1.19), encoded by cjl:PJ17_07265.
- H2O + dGMP -> Deoxyguanosine + Phosphate in the cytosol. 2'-Deoxyguanosine 5'-monophosphate phosphohydrolase (EC 3.1.3.5), encoded by fsa:C5Q98_00870 or cje:Cj0293 or hip:CGSHiEE_04680.
- ATP + H+ + dGMP <-> ADP + dGDP in the cytosol. Dgmp Phosphotransferase (EC 2.7.4.12, 2.7.4.8), encoded by cjs:CJS3_1219.
- GDP + trdrd <-> dGDP + H2O + trdox in the cytosol. 2'-Deoxyguanosine 5'-diphosphate:oxidized-thioredoxin (EC 1.17.4.1), encoded by cji:CJSA_0024 or cjer:H730_01455.
- ATP + dGDP <-> ADP + dGTP in the cytosol. Dgdp Phosphotransferase (EC 2.7.4.6), encoded by cju:C8J_0309.
- ATP + AMP + H+ <-> 2 ADP in the cytosol. Adenylokinase (EC 2.7.4.3), encoded by cjj:CJJ81176_0667.
- H2O + GTP -> PPi + 2 H+ + GMP in the cytosol. GTP diphosphohydrolase (diphosphate-forming) (EC 3.6.1.19, 3.6.1.8), encoded by cjl:PJ17_07265.
- H2O + dAMP -> Deoxyadenosine + Phosphate in the cytosol. 2'-Deoxyadenosine 5'-monophosphate phosphohydrolase (EC 3.1.3.5), encoded by fsa:C5Q98_00870 or cje:Cj0293 or hip:CGSHiEE_04680.
- 5-Hydroxyisourate + H2O <-> 5-Hydroxy-2-oxo-4-ureido-2,5-dihydro-1H-imidazole-5-carboxylate + H+ in the cytosol. Hydroxyisourate Hydrolase (EC 3.5.2.17), encoded by cje:Cj0715.
- 5'-Phosphoribosyl-4-carboxy-5-aminoimidazole + ATP + L-Aspartate -> ADP + Phosphate + 2 H+ + SAICAR in the cytosol. Phosphoribosylaminoimidazole-Succinocarboxamide Synthetase (EC 6.3.2.6), encoded by cjj:CJJ81176_0540.
- 5'-Phosphoribosyl-4-carboxy-5-aminoimidazole -> 5-phosphoribosyl-5-carboxyaminoimidazole + H+ in the cytosol. 5-carboxyamino-1-(5-phospho-D-ribosyl)imidazole carboxymutase (EC 5.4.99.18), encoded by cjq:UC78_0677.
- ADPribose + H2O -> AMP + 2 H+ + ribose-5-phosphate in the cytosol. Adp-Ribose Pyrophosphatase (EC 3.6.1.-, 3.6.1.13, 3.6.1.21), encoded by fgi:OP10G_3799.
- H2O + AMP -> Adenosine + Phosphate in the cytosol. 5'-Nucleotidase (EC 3.1.3.5), encoded by cje:Cj0293 or hip:CGSHiEE_04680.
- XppppX + H2O -> H+ + XMP + XTP in the cytosol. P1,P4-Bis(5'-nucleosyl)-tetraphosphate nucleotidohydrolase (EC 3.6.1.17), encoded by nox:C5F49_07400.
- XTP + H2O -> PPi + 2 H+ + XMP in the cytosol. XTP pyrophosphohydrolase (EC 3.6.1.-, 3.6.1.19, 3.6.1.66), encoded by cjl:PJ17_07265.
- GppppG + H2O -> GTP + H+ + GMP in the cytosol. Bis(5'-Nucleosyl)-Tetraphosphatase (Asymmetrical) (EC 3.6.1.17), encoded by nox:C5F49_07400.
- H2O + L-Glutamine + PRPP -> PPi + L-Glutamate + H+ + 5-Phosphoribosylamine in the cytosol. Glutamine Ribosylpyrophosphate 5-Phosphate Amidotransferase (EC 2.4.2.14), encoded by cje:Cj0196c.
- 5-Phosphoribosylamine + ATP + Glycine -> GAR + ADP + Phosphate + H+ in the cytosol. Phosphoribosylglycinamide Synthetase (EC 6.3.4.13), encoded by cje:Cj1250.
- IDP + ATP <-> ADP + ITP in the cytosol. ATP:IDP phosphotransferase (EC 2.7.4.6), encoded by cju:C8J_0309.
- ITP + H2O -> PPi + 2 H+ + IMP in the cytosol. Inosine 5'-triphosphate pyrophosphohydrolase (EC 3.6.1.-, 3.6.1.19, 3.6.1.8), encoded by cjl:PJ17_07265.
- ->. ATP:ADP phosphatransferase, encoded by cju:C8J_0309. Closed in the default model.
- ATP + GDP <-> ADP + GTP in the cytosol. Gdp Phosphotransferase (EC 2.7.4.6), encoded by cju:C8J_0309.
- dIDP + ATP <-> dITP + ADP in the cytosol. Atp:Didp Phosphotransferase (EC 2.7.4.6), encoded by cju:C8J_0309.
- dITP + H2O -> dIMP + PPi + 2 H+ in the cytosol. 2'-Deoxyinosine-5'-triphosphate pyrophosphohydrolase (EC 3.6.1.-, 3.6.1.19), encoded by cjl:PJ17_07265.
- ApppA + H2O -> ADP + AMP + H+ in the cytosol. Bis(5'-Adenosyl)-Triphosphatase (EC 3.6.1.29), encoded by kba:A0U89_01885.
- ATP + GTP <-> AMP + 2 H+ + Guanosine 5'-triphosphate,3'-diphosphate in the cytosol. Gtp Diphosphokinase (EC 2.7.6.5), encoded by cju:C8J_1216.
- Guanosine 5'-triphosphate,3'-diphosphate + H2O -> Guanosine 3',5'-bis(diphosphate) + Phosphate + H+ in the cytosol. Guanosine-5'-Triphosphate,3'-Diphosphate Pyrophosphatase (EC 3.6.1.11, 3.6.1.40), encoded by cjl:PJ17_06320 or cjj:CJJ81176_0377.
- H2O + Guanosine 3',5'-bis(diphosphate) -> PPi + GDP in the cytosol. Guanosine-3',5'-bis(diphosphate) 3'-pyrophosphohydrolase (EC 3.1.7.2), encoded by cju:C8J_1216.
- Urea + H2O + 2 H+ -> CO2 + 2 NH3 in the cytosol. Urea amidohydrolase (EC 3.5.1.5), no gene assigned.